One subsystem of SRR9220099.asm1 (Gibbons-Lab/2021_microbiome_course_data), a genome-scale metabolic model of an organism or community that the file does not name: 3 reactions and 11 genes.
The model file names no subsystems; reactions are grouped by the subsystem or pathway that their identifiers have in BiGG, VMH, KEGG or MetaCyc, so a group may be only a fragment of its pathway.

1. HYDA1
   Hydrogen [extracellular space] + 2 H+ [cytosol] + Menaquinone 6 [cytosol] => 2 H+ [extracellular space] + Menaquinol 6 [cytosol]
   Genes: k141_48_154 and k141_48_155 and k141_48_157
   MetaNetX MNXR100758

2. NADPHQR
   H+ + Menaquinone 6 + Nicotinamide adenine dinucleotide phosphate - reduced => Menaquinol 6 + Nicotinamide adenine dinucleotide phosphate  (cytosol)
   Genes: k141_141_93
   MetaNetX MNXR101890

3. NDH 1
   3 H+ [cytosol] + Menaquinone 6 [cytosol] + Nicotinamide adenine dinucleotide phosphate - reduced [cytosol] => 2 H+ [extracellular space] + Menaquinol 6 [cytosol] + Nicotinamide adenine dinucleotide phosphate [cytosol]
   Genes: k141_176_100 and k141_176_101 and k141_176_89 and k141_176_90 and k141_176_91 and k141_176_95 and k141_176_99
   MetaNetX MNXR101927

Genes: k141_48_154, k141_48_155, k141_48_157, k141_141_93, k141_176_100, k141_176_101, k141_176_89, k141_176_90, k141_176_91, k141_176_95, k141_176_99

Subsystem: Respiratory chain